One subsystem of AGORA2 Staphylococcus aureus M0770, a genome-scale metabolic model of Staphylococcus aureus M0770, version 2.01: 33 reactions and 33 genes.

- H2O + Salicin 6-phosphate => 2-(Hydroxymethyl)phenol + D-Glucose 6-phosphate in the cytosol. 6-phospho-beta-glucosidase (EC 3.2.1.86), encoded by U3E_RS10630.
- D-Glucose 6-phosphate <=> beta-D-glucose 6-phosphate in the cytosol. alpha-D-Glucose 6-phosphate ketol-isomerase (EC 5.3.1.9), encoded by U3E_RS14035.
- beta-D-glucose 6-phosphate <=> D-Fructose 6-phosphate in the cytosol. beta-D-Glucose 6-phosphate ketol-isomerase (EC 5.3.1.9), encoded by U3E_RS14035.
- ATP + D-Fructose 6-phosphate => ADP + D-Fructose 1,6-bisphosphate + H+ in the cytosol. Phosphofructokinase (EC 2.7.1.11), encoded by 1158696.3.38_22.peg.
- D-Fructose 1,6-bisphosphate <=> Dihydroxyacetone phosphate + Glyceraldehyde 3-phosphate in the cytosol. Fructose-Bisphosphate Aldolase (EC 4.1.2.13), encoded by 1158696.3.442_5.peg or 1158696.3.912_4.peg.
- Dihydroxyacetone phosphate <=> Glyceraldehyde 3-phosphate in the cytosol. Triose-Phosphate Isomerase (EC 5.3.1.1), encoded by 1158696.3.1763_45.peg.
- Glyceraldehyde 3-phosphate + NAD+ + phosphate <=> 3-Phospho-D-glyceroyl phosphate + H+ + NADH in the cytosol. Glyceraldehyde-3-Phosphate Dehydrogenase (EC 1.2.1.12, 1.2.1.59), no gene assigned.
- 3-Phospho-D-glyceroyl phosphate + H2O => 3-Phospho-D-glycerate + H+ + phosphate in the cytosol. Acylphosphatase (EC 3.6.1.7), encoded by U3E_RS16515.
- 3-Phospho-D-glycerate + ATP <=> 3-Phospho-D-glyceroyl phosphate + ADP in the cytosol. Phosphoglycerate Kinase (EC 2.7.2.3), encoded by 1158696.3.1762_30.peg.
- Glyceraldehyde 3-phosphate + NADP+ + phosphate <=> 3-Phospho-D-glyceroyl phosphate + H+ + NADPH in the cytosol. D-Glyceraldehyde-3-phosphate:NADP+ oxidoreductase(phosphorylating) (EC 1.2.1.13, 1.2.1.59), encoded by 1158696.3.257_12.peg or 1158696.3.27_15.peg.
- D-Glycerate 2-phosphate <=> 3-Phospho-D-glycerate in the cytosol. Phosphoglycerate Mutase (EC 5.4.2.1, 5.4.2.11, 5.4.2.12), encoded by 1158696.3.1764_34.peg or 1158696.3.728_33.peg.
- D-Fructose 1,6-bisphosphate + H2O => D-Fructose 6-phosphate + phosphate in the cytosol. Fructose-Bisphosphatase (EC 3.1.3.11), encoded by 1158696.3.821_9.peg.
- D-Glucose 6-phosphate <=> D-Fructose 6-phosphate in the cytosol. Glucose-6-Phosphate Isomerase (EC 5.3.1.9), encoded by 1158696.3.1924_27.peg.
- D-Glucose 1-phosphate <=> D-Glucose 6-phosphate in the cytosol. Phosphoglucomutase (EC 5.4.2.2, 5.4.2.5, 5.4.2.8), no gene assigned.
- H2O + Salicin 6-phosphate => 2-(Hydroxymethyl)phenol + beta-D-glucose 6-phosphate in the cytosol. Salicin 6 phosphate glucohydrolase (EC 3.2.1.86), encoded by U3E_RS10630.
- Arbutin 6-phosphate + H2O => D-Glucose 6-phosphate + Hydroquinone in the cytosol. Arbutin 6-phosphate glucohydrolase (EC 3.2.1.86), encoded by U3E_RS10630.
- Arbutin 6-phosphate + H2O => beta-D-glucose 6-phosphate + Hydroquinone in the cytosol. Arbutin 6-phosphate glucohydrolase (EC 3.2.1.86), encoded by U3E_RS10630.
- Ethanol + NAD+ <=> Acetaldehyde + H+ + NADH in the cytosol. alcohol dehydrogenase (ethanol) (EC 1.1.1.1, 1.1.1.71), encoded by U3E_RS10050 or U3E_RS12380.
- Acetaldehyde + H2O + NAD+ => Acetate + 2 H+ + NADH in the cytosol. Aldehyde Dehydrogenase (Acetaldehyde, NAD) (EC 1.2.1.3, 1.2.1.5), encoded by U3E_RS05585 or U3E_RS06470.
- Acetate + ATP + CoA => Acetyl-CoA + AMP + Diphosphate in the cytosol. Acetyl Coenzyme A Synthetase (EC 6.2.1.1), encoded by U3E_RS04485.
- S-Acetyldihydrolipoamide + CoA <=> Acetyl-CoA + dihydrolipoamide in the cytosol. pyruvate dehydrogenase (dihydrolipoamide) reversible (EC 2.3.1.12), encoded by U3E_RS14895.
- dihydrolipoamide + NAD+ => H+ + lipoamide + NADH in the cytosol. pyruvate dehydrogenase (dihydrolipoamide dehydrogenase) (EC 1.8.1.4), encoded by U3E_RS17335 or U3E_RS14900 or U3E_RS12325.
- Acetaldehyde + Thiamine diphosphate <=> Hydroxy ethyl Thiamin diphosphate in the cytosol. Thiamin diphosphate carboxylase, encoded by U3E_RS10245.
- D-Glyceraldehyde + H2O + NAD+ => D-glycerate + 2 H+ + NADH in the cytosol. aldehyde dehydrogenase D glyceraldehyde NAD, encoded by U3E_RS06470 or U3E_RS05585.
- 6-Phospho-beta-D-glucosyl-(1,4)-D-glucose + H2O => D-Glucose 6-phosphate + D-glucose in the cytosol. 6-phospho-beta-glucosidase (EC 3.2.1.86), encoded by U3E_RS10630.
- beta D-glucose <=> D-glucose in the cytosol. aldose 1-epimerase (glucose), reversible (EC 5.1.3.3), encoded by U3E_RS07520.
- ATP + D-glucose => ADP + D-Glucose 6-phosphate + H+ in the cytosol. Hexokinase (D-Glucose:ATP) (EC 2.7.1.1, 2.7.1.2), encoded by U3E_RS17475.
- D-Glycerate 2-phosphate <=> H2O + Phosphoenolpyruvate in the cytosol. Enolase (EC 4.2.1.11), encoded by 1158696.3.1765_3.peg.
- ADP + H+ + Phosphoenolpyruvate => ATP + Pyruvate in the cytosol. Pyruvate Kinase (EC 2.7.1.40), encoded by 1158696.3.37_36.peg.
- L-lactate + NAD+ <=> H+ + NADH + Pyruvate in the cytosol. L-Lactate Dehydrogenase (EC 1.1.1.27), encoded by U3E_RS08810 or U3E_RS10505.
- ATP + D-Fructose 1-phosphate => ADP + D-Fructose 1,6-bisphosphate + H+ in the cytosol. fructose-1-phosphate kinase (EC 2.7.1.56), encoded by U3E_RS06830 and U3E_RS12845.
- ATP + beta D-glucose => ADP + beta-D-glucose 6-phosphate + H+ in the cytosol. ATPD-glucose 6-phosphotransferase (EC 2.7.1.1), encoded by U3E_RS17475.
- ATP + D-Tagatose 6-phosphate => ADP + H+ + D-Tagatose 1,6-biphosphate in the cytosol. Phosphofructokinase (EC 2.7.1.11), encoded by (U3E_RS12845 and U3E_RS06830) or U3E_RS04315.

Genes: U3E_RS10630, U3E_RS04485, U3E_RS16515, U3E_RS10050, U3E_RS12380, U3E_RS05585, U3E_RS06470, 1158696.3.1765_3.peg, 1158696.3.442_5.peg, 1158696.3.912_4.peg, 1158696.3.821_9.peg, U3E_RS06830, U3E_RS12845, U3E_RS14035, U3E_RS07520, 1158696.3.257_12.peg, 1158696.3.27_15.peg, U3E_RS17475, U3E_RS08810, U3E_RS10505, U3E_RS14895, U3E_RS17335, U3E_RS14900, U3E_RS12325, 1158696.3.38_22.peg, U3E_RS04315, 1158696.3.1924_27.peg, 1158696.3.1762_30.peg, 1158696.3.1764_34.peg, 1158696.3.728_33.peg, 1158696.3.37_36.peg, U3E_RS10245, 1158696.3.1763_45.peg

Subsystem: Glycolysis/gluconeogenesis